Pathway: Degradation of aromatic compounds - Rhodoferax saidenbachensis
KEGG pathway rsb01220
Organism: Rhodoferax saidenbachensis (Prokaryotes > Bacteria > Betaproteobacteria > Rhodoferax)
Genes are placed on KEGG's reference pathway by orthology. The organism may not use every step.
Only part of this genome's gene assignments is listed here.
Class: Pathway map

Reactions:
- p-Tolualdehyde => Toluate. p-Tolualdehyde + NADP+ + H2O <=> Toluate + NADPH + H+ (R05289, EC 1.2.1.28). Catalysed by benzaldehyde dehydrogenase (NAD): RS694_00290.
- 2-Methylbenzaldehyde => o-Toluate. 2-Methylbenzaldehyde + NADP+ + H2O <=> o-Toluate + NADPH + H+ (R05663, EC 1.2.1.28). Catalysed by benzaldehyde dehydrogenase (NAD): RS694_00290.
- 3-Methylbenzaldehyde => m-Methylbenzoate. 3-Methylbenzaldehyde + NADP+ + H2O <=> m-Methylbenzoate + NADPH + H+ (R05664, EC 1.2.1.28). Catalysed by benzaldehyde dehydrogenase (NAD): RS694_00290.
- 2-Hydroxy-5-carboxymethylmuconate semialdehyde => 5-Carboxymethyl-2-hydroxymuconate. 2-Hydroxy-5-carboxymethylmuconate semialdehyde + NAD+ + H2O <=> 5-Carboxymethyl-2-hydroxymuconate + NADH + H+ (R04418, EC 1.1.1.312). Catalysed by 2-hydroxy-4-carboxymuconate semialdehyde hemiacetal dehydrogenase: RS694_12670.
- 5-Carboxymethyl-2-hydroxymuconate <=> 5-Carboxy-2-oxohept-3-enedioate (R04379, EC 5.3.3.10). Catalysed by 5-carboxymethyl-2-hydroxymuconate isomerase: RS694_19845.
- Benzaldehyde => Benzoate. Benzaldehyde + NAD+ + H2O <=> Benzoate + NADH + H+ (R01419, EC 1.2.1.28). Catalysed by benzaldehyde dehydrogenase (NAD): RS694_00290.
- 2-Carboxy-2,5-dihydro-5-oxofuran-2-acetate => 2-Oxo-2,3-dihydrofuran-5-acetate. 2-Carboxy-2,5-dihydro-5-oxofuran-2-acetate <=> 2-Oxo-2,3-dihydrofuran-5-acetate + CO2 (R03470, EC 4.1.1.44). Catalysed by 4-carboxymuconolactone decarboxylase: RS694_03870, RS694_12850.
- 3-Hydroxybenzoate => 3,4-Dihydroxybenzoate. 3-Hydroxybenzoate + Oxygen + NADPH + H+ <=> 3,4-Dihydroxybenzoate + NADP+ + H2O (R01628, EC 1.14.13.23). Catalysed by 3-hydroxybenzoate 4-monooxygenase: RS694_04110.
- 3-Hydroxybenzaldehyde => 3-Hydroxybenzoate. 3-Hydroxybenzaldehyde + NAD+ + H2O <=> 3-Hydroxybenzoate + NADH + H+ (R07667, EC 1.2.1.28). Catalysed by benzaldehyde dehydrogenase (NAD): RS694_00290.
- 2-Hydroxy-5-carboxymethylmuconate semialdehyde => 5-Carboxymethyl-2-hydroxymuconate. 2-Hydroxy-5-carboxymethylmuconate semialdehyde + NADP+ + H2O <=> 5-Carboxymethyl-2-hydroxymuconate + NADPH + H+ (R04419, EC 1.1.1.312). Catalysed by 2-hydroxy-4-carboxymuconate semialdehyde hemiacetal dehydrogenase: RS694_12670.
- 1-Hydroxymethylnaphthalene => 1-Naphthaldehyde. 1-Hydroxymethylnaphthalene + NAD+ <=> 1-Naphthaldehyde + NADH + H+ (R06917, EC 1.1.1.1). Catalysed by S-(hydroxymethyl)glutathione dehydrogenase / alcohol dehydrogenase: RS694_02955, RS694_03400.
- (2-Naphthyl)methanol => 2-Naphthaldehyde. (2-Naphthyl)methanol + NAD+ <=> 2-Naphthaldehyde + NADH + H+ (R06927, EC 1.1.1.1). Catalysed by S-(hydroxymethyl)glutathione dehydrogenase / alcohol dehydrogenase: RS694_02955, RS694_03400.
